# Cardiolipin Biosynthesis CL(i-12:0/a-17:0/22:0/24:0) (SMP0419700)

Organism: Mus musculus
Category: Metabolite Pathway / Metabolic

## Summary
Cardiolipin (CL) is an important component of the inner mitochondrial membrane where it constitutes about 20% of the total lipid composition. It is essential for the optimal function of numerous enzymes that are involved in mitochondrial energy metabolism (Wikipedia). Cardiolipin biosynthesis occurs mainly in the mitochondria, but there also exists an alternative synthesis route for CDP-diacylglycerol that takes place in the endoplasmic reticulum. This second route may supplement this pathway. All membrane-localized enzymes are coloured dark green in the image. First, dihydroxyacetone phosphate (or glycerone phosphate) from glycolysis is used by the cytosolic enzyme glycerol-3-phosphate dehydrogenase [NAD(+)] to synthesize sn-glycerol 3-phosphate. Second, the mitochondrial outer membrane enzyme glycerol-3-phosphate acyltransferase esterifies an acyl-group to the sn-1 position of sn-glycerol 3-phosphate to form 1-acyl-sn-glycerol 3-phosphate (lysophosphatidic acid or LPA). Third, the enzyme 1-acyl-sn-glycerol-3-phosphate acyltransferase converts LPA into phosphatidic acid (PA or 1,2-diacyl-sn-glycerol 3-phosphate) by esterifying an acyl-group to the sn-2 position of the glycerol backbone. PA is then transferred to the inner mitochondrial membrane to continue cardiolipin synthesis. Fourth, magnesium-dependent phosphatidate cytidylyltransferase catalyzes the conversion of PA into CDP-diacylglycerol. Fifth, CDP-diacylglycerol--glycerol-3-phosphate 3-phosphatidyltransferase synthesizes phosphatidylglycerophosphate (PGP). Sixth, phosphatidylglycerophosphatase and protein-tyrosine phosphatase dephosphorylates PGP to form phosphatidylglycerol (PG). Last, cardiolipin synthase catalyzes the synthesis of cardiolipin by transferring a phosphatidyl group from a second CDP-diacylglycerol to PG. It requires a divalent metal cation cofactor.

## Reactions among these elements
1. Dihydroxyacetone phosphate + NADH => Glycerol 3-phosphate + NAD; enzyme: Glycerol-3-phosphate dehydrogenase [NAD(+)], cytoplasmic (Gpd1)
2. Isododecanoyl-CoA + Glycerol 3-phosphate => Coenzyme A + LysoPA(i-12:0/0:0); enzyme: Glycerol-3-phosphate acyltransferase
3. LysoPA(i-12:0/0:0) + Anteisoheptadecanoyl-CoA => PA(i-12:0/a-17:0) + Coenzyme A; enzyme: 1-Acyl-sn-glycerol-3-phosphate acyltransferase epsilon
4. Cytidine triphosphate + PA(i-12:0/a-17:0) => Pyrophosphate + CDP-DG(i-12:0/a-17:0); enzyme: Phosphatidate cytidylyltransferase 2
5. CDP-DG(i-12:0/a-17:0) + Glycerol 3-phosphate => PGP(i-12:0/a-17:0) + Cytidine monophosphate; enzyme: CDP-diacylglycerol--glycerol-3-phosphate 3-phosphatidyltransferase, mitochondrial

## Proteins
Glycerol-3-phosphate dehydrogenase [NAD(+)], cytoplasmic (Gpd1, P13707); Glycerol-3-phosphate dehydrogenase [NAD(+)], cytoplasmic (Gpd1, Q5DTS5); 1-Acyl-sn-glycerol-3-phosphate acyltransferase epsilon (Agpat5, Q9D1E8); 1-acyl-sn-glycerol-3-phosphate acyltransferase epsilon (Agpat5, Q8CGN6); Phosphatidate cytidylyltransferase 2 (Cds2, Q99L43); Phosphatidate cytidylyltransferase 2 (Cds2, Q6NSU1); CDP-diacylglycerol--glycerol-3-phosphate 3-phosphatidyltransferase, mitochondrial (Pgs1, Q8BHF7); CDP-diacylglycerol--glycerol-3-phosphate 3-phosphatidyltransferase, mitochondrial (Pgs1, Q8R4R7); Phosphatidylglycerophosphatase and protein-tyrosine phosphatase 1 (Ptpmt1, Q66GT5); Phosphatidylglycerophosphatase and protein-tyrosine phosphatase 1 (Ptpmt1, Q9D622); Glycerol-3-phosphate acyltransferase; Cardiolipin synthase

## Genes in the diagram
Gpam, Crls1

## Metabolites
Anteisoheptadecanoyl-CoA; CDP-DG(22:0/24:0); CDP-DG(i-12:0/a-17:0); Coenzyme A; Cytidine monophosphate; Cytidine triphosphate; Dihydroxyacetone phosphate; Glycerol 3-phosphate; Hydrogen Ion; Isododecanoyl-CoA; LysoPA(i-12:0/0:0); NAD; NADH; PA(i-12:0/a-17:0); PG(16:0/16:0); PGP(i-12:0/a-17:0); Phosphate; Pyrophosphate; Water

## References
PMID 3027100, PMID 3755721, PMID 3015943, PMID 1721057, PMID 16682971, PMID 16141072